Vitamin B6 metabolism in Escherichia coli O104 H4 str GOS1
Subsystem of AGORA2 Escherichia coli O104 H4 str GOS1, a genome-scale metabolic model of Escherichia coli O104 H4 str GOS1, version 2.01. It holds 14 reactions and 18 genes.

1. Erythrose 4-phosphate dehydrogenase (E4PD), EC 1.2.1.72
   D-Erythrose 4-phosphate + H2O + NAD+ <=> 4-Phospho-D-erythronate + 2 H+ + NADH  (cytosol)
   Genes: 1038927.4.2962.peg
   MetaNetX MNXR1822

2. Erythronate 4-phosphate (4per) dehydrogenase (PERD), EC 1.1.1.290
   4-Phospho-D-erythronate + NAD+ <=> H+ + NADH + 2-Oxo-3-hydroxy-4-phosphobutanoate  (cytosol)
   Genes: 1038927.4.1402_3.peg
   MetaNetX MNXR4160

3. O-Phospho-4-hydroxy-L-threonine:2-oxoglutarate aminotransferase (OHPBAT), EC 2.6.1.52
   L-glutamate + 2-Oxo-3-hydroxy-4-phosphobutanoate <=> 2-Oxoglutarate + O-Phospho-4-hydroxy-L-threonine  (cytosol)
   Genes: 1038927.4.4952.peg
   MetaNetX MNXR32039

4. 4-Hydroxy-L-threonine synthase (4HTHRS), EC 4.2.3.1
   H2O + O-Phospho-4-hydroxy-L-threonine => 4-Hydroxy-L-threonine + phosphate  (cytosol)
   Genes: WP_000781063.1 or IQ3_RS0113940
   MetaNetX MNXR239

5. NAD-dependent threonine 4-phosphate dehydrogenase (PHTHRDH), EC 1.1.1.262
   NAD+ + O-Phospho-4-hydroxy-L-threonine <=> 2-Amino-3-oxo-4-phosphonooxybutyrate + H+ + NADH  (cytosol)
   Genes: 1038927.4.1051_6.peg
   MetaNetX MNXR85368

6. 4-hydroxythreonine-4-phosphate dehydrogenase (AMOPBHL), EC 1.1.1.262
   2-Amino-3-oxo-4-phosphonooxybutyrate + H+ => 3-Amino-2-oxopropyl phosphate + CO2  (cytosol)
   Genes: WP_000241233.1 or IQ3_RS0105380
   MetaNetX MNXR85587

7. pyridoxine 5-phosphate synthase (PDX5PSYN), EC 2.6.99.2
   3-Amino-2-oxopropyl phosphate + 1-deoxy-D-xylulose 5-phosphate => 2 H2O + H+ + Pyridoxine 5-phosphate + phosphate  (cytosol)
   Genes: 1038927.4.471.peg
   MetaNetX MNXR8716

8. Pyridoxine 5-Phosphate Oxidase (PDX5PO), EC 1.4.3.5
   O2 + Pyridoxine 5-phosphate => Hydrogen peroxide + Pyridoxal 5-phosphate  (cytosol)
   Genes: 1038927.4.1964.peg
   MetaNetX MNXR4138

9. pyridoxine 5-phosphate oxidase (anaerboic (PDX5PO2), EC 1.4.3.5
   NAD+ + Pyridoxine 5-phosphate => H+ + NADH + Pyridoxal 5-phosphate  (cytosol)

10. 4-(phosphonooxy)threonine:NAD oxidoreductase (POTOR)
   NAD+ + O-Phospho-4-hydroxy-L-threonine <=> 3-Amino-2-oxopropyl phosphate + CO2 + NADH  (cytosol)
   Genes: IQ3_RS0105380 or WP_000241233.1

11. Pyridoxamine Kinase (PYDAMK), EC 2.7.1.35
   ATP + Pyridoxamine => ADP + H+ + Pyridoxamine 5-phosphate  (cytosol)
   Genes: (WP_000789751.1 or IQ3_RS0110040 or IQ3_RS0103155) or (WP_000241660.1 or IQ3_RS0113945)
   Rhea 25107; KEGG R02493; MetaNetX MNXR103357

12. Pyridoxamine 5-Phosphate Oxidase (PYAM5POr), EC 1.4.3.5
   H2O + O2 + Pyridoxamine 5-phosphate => Hydrogen peroxide + Ammonium + Pyridoxal 5-phosphate  (cytosol)
   Genes: IQ3_RS0110050
   MetaNetX MNXR84084

13. Pyridoxal Kinase (PYDXK), EC 2.7.1.35
   ATP + Pyridoxal => ADP + H+ + Pyridoxal 5-phosphate  (cytosol)
   Genes: 1038927.4.1962_11.peg or 1038927.4.619_11.peg
   Rhea 10227; KEGG R00174; MetaNetX MNXR103361

14. Pyridoxine Kinase (PYDXNK), EC 2.7.1.35
   ATP + Pyridoxine => ADP + H+ + Pyridoxine 5-phosphate  (cytosol)
   Genes: (WP_000789751.1 or IQ3_RS0110040 or IQ3_RS0103155) or (IQ3_RS0113945 or WP_000241660.1)
   Rhea 25111; KEGG R01909; MetaNetX MNXR103362